Cardiolipin Biosynthesis CL(18:0/18:2(9Z,12Z)/18:2(9Z,12Z)/18:4(6Z,9Z,12Z,15Z)) (SMP0290069)

Organism: Mus musculus
Category: Metabolite Pathway / Metabolic

Summary:
Cardiolipin (CL) is an important component of the inner mitochondrial membrane where it constitutes about 20% of the total lipid composition. It is essential for the optimal function of numerous enzymes that are involved in mitochondrial energy metabolism (Wikipedia). Cardiolipin biosynthesis occurs mainly in the mitochondria, but there also exists an alternative synthesis route for CDP-diacylglycerol that takes place in the endoplasmic reticulum. This second route may supplement this pathway. All membrane-localized enzymes are coloured dark green in the image. First, dihydroxyacetone phosphate (or glycerone phosphate) from glycolysis is used by the cytosolic enzyme glycerol-3-phosphate dehydrogenase [NAD(+)] to synthesize sn-glycerol 3-phosphate. Second, the mitochondrial outer membrane enzyme glycerol-3-phosphate acyltransferase esterifies an acyl-group to the sn-1 position of sn-glycerol 3-phosphate to form 1-acyl-sn-glycerol 3-phosphate (lysophosphatidic acid or LPA). Third, the enzyme 1-acyl-sn-glycerol-3-phosphate acyltransferase converts LPA into phosphatidic acid (PA or 1,2-diacyl-sn-glycerol 3-phosphate) by esterifying an acyl-group to the sn-2 position of the glycerol backbone. PA is then transferred to the inner mitochondrial membrane to continue cardiolipin synthesis. Fourth, magnesium-dependent phosphatidate cytidylyltransferase catalyzes the conversion of PA into CDP-diacylglycerol. Fifth, CDP-diacylglycerol--glycerol-3-phosphate 3-phosphatidyltransferase synthesizes phosphatidylglycerophosphate (PGP). Sixth, phosphatidylglycerophosphatase and protein-tyrosine phosphatase dephosphorylates PGP to form phosphatidylglycerol (PG). Last, cardiolipin synthase catalyzes the synthesis of cardiolipin by transferring a phosphatidyl group from a second CDP-diacylglycerol to PG. It requires a divalent metal cation cofactor.

References:
PMID 3027100, PMID 3755721, PMID 3015943, PMID 1721057, PMID 16682971, PMID 16141072